AGORA2 Enterococcus gallinarum EG2, a genome-scale metabolic model of Enterococcus gallinarum EG2: subsystems with one or two reactions

Benzoate degradation
- 2-Hydroxymuconate ⇌ 4-Oxalocrotonate in the cytosol. 4-oxalocrotonate tautomerase (EC 5.3.2.6), encoded by g.2381.peg.7.
- 2-Carboxy-2,5-dihydro-5-oxofuran-2-acetate + H+ → 5-Oxo-4,5-dihydrofuran-2-acetate + CO2 in the cytosol. 4-carboxymuconolactone decarboxylase (EC 4.1.1.44), encoded by g.2381.peg.2622.

Methane metabolism
- D-arabino-6-Phospho-hex-3-ulose ⇌ D-Fructose 6-phosphate in the cytosol. 6-phospho-3-hexuloisomerase (EC 5.3.1.27), encoded by g.2381.peg.1701 or g.2381.peg.2832.

Beta-alanine metabolism
- 4-Aminobutanal + H2O + NAD+ → 4-Aminobutanoate + 2 H+ + NADH in the cytosol. Aminobutyraldehyde Dehydrogenase (EC 1.2.1.-, 1.2.1.19, 1.2.1.3), encoded by g.2381.peg.1028.

Biotin metabolism
- Holocarboxylase (biotin covalent bound to Lys residue of apoC) + ATP + Bicarbonate → ADP + Carboxybiotin-carboxyl-carrier protein + H+ + phosphate in the cytosol. biotin-carboxyl-carrier-protein:carbon-dioxide ligase (ADP-forming), encoded by (g.2381.peg.138) and (g.2381.peg.410) and (g.2381.peg.1752).

Heme synthesis
- Coproporphyrinogen III + 2 H+ + O2 → 2 CO2 + 2 H2O + Protoporphyrinogen IX in the cytosol. Coproporphyrinogen Oxidase (O2 Required) (EC 1.3.3.3), encoded by g.2381.peg.646.

Heparan sulfate degradation
- H2O + Lactulose → D-Fructose + D-Galactose in the cytosol. B-galactosidase (Lactulose), encoded by 565653.4.1035_16.peg or 565653.4.1806_15.peg or 565653.4.2492_12.peg or 565653.4.450_12.peg or 565653.4.677_16.peg or 565653.4.967_16.peg.

Ascorbate and aldarate metabolism
- D-Galactarate → 5-Dehydro-4-deoxy-D-glucarate + H2O in the cytosol. galactarate dehydratase (EC 4.2.1.42), encoded by g.2381.peg.2281.

tRNA Charging
- ATP + L-glutamate + tRNA (Glu) → AMP + L-Glutamyl-tRNA(Glu) + Diphosphate in the cytosol. Glutamyl-tRNA synthetase (EC 6.1.1.17), encoded by g.2381.peg.2118.

Tetrahydrobiopterin metabolism
- GTP + H2O → 7,8-dihydroneopterin 3-triphosphate(4-) + Formate + H+ in the cytosol. GTP Cyclohydrolase I (EC 3.5.4.16), no gene assigned.

Miscellaneous
- CO2 + H2O ⇌ H+ + Bicarbonate in the cytosol. Carboxylic Acid Dissociation (EC 4.2.1.1), no gene assigned.
- Hydrogen peroxide + H+ + NADH ⇌ 2 H2O + NAD+ in the cytosol. NADH peroxidase, encoded by ((g.2381.peg.303)) or ((g.2381.peg.303)).

Biosynthesis of siderophore group nonribosomal peptides
- H2O + Isochorismate → 2,3-Dihydro-2,3-dihydroxybenzoate + Pyruvate in the cytosol. isochorismatase (EC 3.3.2.1), encoded by g.2381.peg.1398.

Lipopolysaccharide biosynthesis
- CTP + 3-Deoxy-D-manno-2-octulosonate → CMP-3-deoxy-D-manno-octulosonate + Diphosphate in the cytosol. 3-deoxy-manno-octulosonate cytidylyltransferase (EC 2.7.7.38), encoded by g.2381.peg.263.

O-glycan degradation
- GT1b + H2O → N-acetylneuraminate + GD1b in the cytosol. Sialidase, Cytosol (Neu2), encoded by g.2381.peg.2129 or g.2381.peg.1688 or g.2381.peg.1145 or g.2381.peg.179 or g.2381.peg.1030 or g.2381.peg.1086 or g.2381.peg.1361 or g.2381.peg.1129 or g.2381.peg.1304.

Oxidative phosphorylation
- H2O + Diphosphate → H+ + 2 phosphate in the cytosol. Inorganic Diphosphatase (EC 3.6.1.1), encoded by g.2381.peg.306.

Vitamin A metabolism
- NAD+ + All-trans-Retinol ⇌ H+ + NADH + All-trans-Retinal in the cytosol. Retinol Dehydrogenase (All-Trans) (EC 1.1.1.1, 1.1.1.105), encoded by g.2381.peg.1511 or g.2381.peg.527.

Lipoate metabolism
- ATP + Lipoate ⇌ lipoyl-AMP(1-) + Diphosphate in the cytosol. RE1944 (EC 2.3.1.65), encoded by g.2381.peg.859 or g.2381.peg.2430.

Carbon fixation in photosynthetic organisms
- H2O + Sedoheptulose 1,7-bisphosphate → phosphate + Sedoheptulose 7-phosphate in the cytosol. Sedoheptulose 1,7-bisphosphate 1-phosphohydrolase, encoded by g.2381.peg.2683 or g.2381.peg.1879.

ROS detoxification
- 2 H+ + 2 superoxide → Hydrogen peroxide + O2 in the cytosol. Superoxide Dismutase (EC 1.15.1.1), encoded by g.2381.peg.762.
- Hydrogen peroxide + Reduced thioredoxin → 2 H2O + Oxidized thioredoxin in the cytosol. hydrogen peroxide reductase (thioredoxin) (EC 1.11.1.7), encoded by g.2381.peg.389.

Nucleotide sugar metabolism
- dTDP-glucose(2-) → dTDP-4-dehydro-6-deoxy-alpha-D-glucose(2-) + H2O in the cytosol. DTDPglucose 4, 6-Dehydratase (EC 4.2.1.46), encoded by g.2381.peg.2281.

Others
- H2O + Peptide-L-methionine + Oxidized thioredoxin ⇌ Peptide-L-methionine (R)-S-oxide + Reduced thioredoxin in the cytosol. Peptide-methionine thioredoxin-disulfide S-oxidoreductase, encoded by g.2381.peg.1878.

Sulfur metabolism
- H+ + NADPH + Oxidized thioredoxin ⇌ NADP+ + Reduced thioredoxin in the cytosol. Thioredoxin reductase (EC 1.8.1.9), encoded by g.2381.peg.2333 or g.2381.peg.1616.
- 2 Reduced glutathione + thiosulfate(2-) ⇌ Oxidized glutathione + Hydrogen sulfide + Sulfite in the cytosol. Thiosulfate thiol sulfurtransferase, encoded by g.2381.peg.1927 or g.2381.peg.701.

CoA catabolism
- N-[(R)-pantothenoyl]-L-cysteinate + ATP ⇌ N-((R)-4-Phosphopantothenoyl)-L-cysteine + ADP + H+ in the cytosol. ATP:Pantothenate 4-Phosphotransferase (EC 2.7.1.33), encoded by g.2381.peg.1618.

Bile acid synthesis
- NAD+ + 5beta-cholestane-3alpha,7alpha,26-triol ⇌ H+ + NADH + 3alpha,7alpha-dihydroxy-5beta-cholestan-26-al in the cytosol. Alcohol Dehydrogenase Bile Acid Biosynthesis, encoded by g.2381.peg.527 or g.2381.peg.1511.